Starch and sucrose metabolism in an organism or community that the file does not name
Subsystem of bin42.mdl (vicru93/Community-scale-metabolic-modelling-in-AD), a genome-scale metabolic model of an organism or community that the file does not name. It holds 9 reactions and 27 genes.
The model file names no subsystems; reactions are grouped by the subsystem or pathway that their identifiers have in BiGG, VMH, KEGG or MetaCyc, so a group may be only a fragment of its pathway.

1. Trehalose-6-phosphate phosphohydrolase, EC 3.1.3.12
   H2O + Trehalose 6-phosphate -> Phosphate + TRHL  (cytosol)
   Genes: bin42.fa_assembly.RAST.CDS.1620 and bin42.fa_assembly.RAST.CDS.2540 and bin42.fa_assembly.RAST.CDS.1620_mRNA

2. beta-D-Glucose 1-phosphate 1,6-phosphomutase, EC 5.4.2.6
   beta-D-Glucose 1-phosphate <-> beta-D-Glucose 6-phosphate  (cytosol)
   Genes: bin42.fa_assembly.RAST.CDS.2396 and bin42.fa_assembly.RAST.CDS.2396_mRNA

3. Maltodextrin glucosidase (maltotriose), EC 3.2.1.20, 2.4.1.8
   H2O + Amylotriose <-> D-Glucose + Maltose  (cytosol)
   Genes: bin42.fa_assembly.RAST.CDS.1123 and bin42.fa_assembly.RAST.CDS.1123_mRNA

4. Amylomaltase (maltotetraose), EC 4.2.1.131, 2.4.1.25, 3.2.1.20, 2.4.1.8
   Maltose + Maltotetraose <-> D-Glucose + Maltopentaose  (cytosol)
   Genes: bin42.fa_assembly.RAST.CDS.193_mRNA and bin42.fa_assembly.RAST.CDS.193

5. Amylomaltase (maltopentaose), EC 4.2.1.131, 2.4.1.25, 3.2.1.20, 2.4.1.8
   Maltose + Maltopentaose <-> D-Glucose + Maltohexaose  (cytosol)
   Genes: bin42.fa_assembly.RAST.CDS.193_mRNA and bin42.fa_assembly.RAST.CDS.193

6. Amylomaltase (maltotriose), EC 4.2.1.131, 2.4.1.25, 3.2.1.20, 2.4.1.8
   Maltose + Amylotriose <-> D-Glucose + Maltotetraose  (cytosol)
   Genes: bin42.fa_assembly.RAST.CDS.193_mRNA and bin42.fa_assembly.RAST.CDS.193

7. maltose glucohydrolase, EC 3.2.1.20
   H2O + Maltose -> 2 D-Glucose  (cytosol)
   Genes: bin42.fa_assembly.RAST.CDS.1123 and bin42.fa_assembly.RAST.CDS.1123_mRNA

8. UDP-D-glucuronate carboxy-lyase (UDP-D-xylose-forming), EC 4.1.1.35
   H+ + UDPglucuronate -> CO2 + UDP-xylose  (cytosol)
   Genes: bin42.fa_assembly.RAST.CDS.765 and bin42.fa_assembly.RAST.CDS.765_mRNA

9. cellobiose glucohydrolase, EC 3.2.1.21, 3.2.1.74
   H2O + CELB -> 2 D-Glucose  (cytosol)
   Genes: bin42.fa_assembly.RAST.CDS.349 and bin42.fa_assembly.RAST.CDS.1198 and bin42.fa_assembly.RAST.CDS.2560 and bin42.fa_assembly.RAST.CDS.281 and bin42.fa_assembly.RAST.CDS.349_mRNA and bin42.fa_assembly.RAST.CDS.520 and bin42.fa_assembly.RAST.CDS.281_mRNA and bin42.fa_assembly.RAST.CDS.2560_mRNA and bin42.fa_assembly.RAST.CDS.351 and bin42.fa_assembly.RAST.CDS.351_mRNA and bin42.fa_assembly.RAST.CDS.2161 and bin42.fa_assembly.RAST.CDS.1198_mRNA and bin42.fa_assembly.RAST.CDS.520_mRNA and bin42.fa_assembly.RAST.CDS.1032_mRNA and bin42.fa_assembly.RAST.CDS.1032 and bin42.fa_assembly.RAST.CDS.2161_mRNA